A KEGG organism pathway
Organism: Picosynechococcus sp. PCC 7003 (Prokaryotes > Bacteria > Cyanobacteriota > Picosynechococcus)
Genes are placed on KEGG's reference pathway by orthology. The organism may not use every step.

Reaction sequence 1 (genes listed for only part of it)
(1) Tetrahydrofolate <=> 5,10-Methylenetetrahydrofolate. 5,10-Methylenetetrahydrofolate + Glycine + H2O <=> Tetrahydrofolate + L-Serine (R00945, EC 2.1.2.1). Catalysed by glycine hydroxymethyltransferase: glyA (AWQ21_12380).
(2) 5,10-Methylenetetrahydrofolate <=> 5,10-Methenyltetrahydrofolate. 5,10-Methylenetetrahydrofolate + NADP+ <=> 5,10-Methenyltetrahydrofolate + NADPH (R01220, EC 1.5.1.5). Catalysed by methylenetetrahydrofolate dehydrogenase (NADP+) / methenyltetrahydrofolate cyclohydrolase: AWQ21_05180.
(3) 5,10-Methenyltetrahydrofolate <=> 10-Formyltetrahydrofolate. 5,10-Methenyltetrahydrofolate + H2O <=> 10-Formyltetrahydrofolate + H+ (R01655, EC 3.5.4.9). Catalysed by methylenetetrahydrofolate dehydrogenase (NADP+) / methenyltetrahydrofolate cyclohydrolase: AWQ21_05180.
(4) 10-Formyltetrahydrofolate <=> Tetrahydrofolate. Reaction R00943. No gene is listed for this step.

Reaction sequence 2 (genes listed for only part of it)
(1) L-Methionine => S-Adenosyl-L-methionine. Orthophosphate + Diphosphate + S-Adenosyl-L-methionine <=> ATP + L-Methionine + H2O (R00177, EC 2.5.1.6). Catalysed by S-adenosylmethionine synthetase: AWQ21_07615.
(2) S-Adenosyl-L-methionine => S-Adenosyl-L-homocysteine. S-Adenosyl-L-methionine + DNA cytosine <=> S-Adenosyl-L-homocysteine + 5-Methylcytosine in DNA (R04858, EC 2.1.1.37). Catalysed by DNA (cytosine-5)-methyltransferase 1: AWQ21_03290, AWQ21_05395, AWQ21_13700.
(3) S-Adenosyl-L-homocysteine => L-Homocysteine. S-Adenosyl-L-homocysteine + H2O <=> Adenosine + L-Homocysteine (R00192, EC 3.13.2.1). Catalysed by adenosylhomocysteinase: AWQ21_10555.
(4) L-Serine + L-Homocysteine => L-Cystathionine. Reaction R01290. No gene is listed for this step.

Further reactions
  5-Methyltetrahydrofolate <=> Tetrahydrofolate. 5-Methyltetrahydrofolate + L-Homocysteine <=> Tetrahydrofolate + L-Methionine (R00946, EC 2.1.1.13). Catalysed by 5-methyltetrahydrofolate--homocysteine methyltransferase: AWQ21_12200.
  Tetrahydrofolate <=> 5,10-Methylenetetrahydrofolate. [Protein]-S8-aminomethyldihydrolipoyllysine + Tetrahydrofolate <=> Dihydrolipoylprotein + 5,10-Methylenetetrahydrofolate + Ammonia (R04125, EC 2.1.2.10). Catalysed by glycine cleavage system T protein (aminomethyltransferase): AWQ21_07670.
  5,10-Methylenetetrahydrofolate <=> Tetrahydrofolate. 5,10-Methylenetetrahydrofolate + dUMP + NADPH + H+ <=> Tetrahydrofolate + dTMP + NADP+ (R06613, EC 2.1.1.148). Catalysed by thymidylate synthase (FAD): AWQ21_06130.
  5,10-Methylenetetrahydrofolate => 5-Methyltetrahydrofolate. 5-Methyltetrahydrofolate + NAD+ <=> 5,10-Methylenetetrahydrofolate + NADH + H+ (R07168, EC 1.5.1.54). Catalysed by methylenetetrahydrofolate reductase (NADH): AWQ21_00180.
  5,10-Methenyltetrahydrofolate => Folinic acid. Folinic acid <=> 5,10-Methenyltetrahydrofolate + H2O (R02300, EC 2.1.2.10). Catalysed by glycine cleavage system T protein (aminomethyltransferase): AWQ21_07670.
  Folinic acid => 5,10-Methenyltetrahydrofolate. ATP + Folinic acid + H+ <=> ADP + Orthophosphate + 5,10-Methenyltetrahydrofolate (R02301, EC 6.3.3.2). Catalysed by 5-formyltetrahydrofolate cyclo-ligase: AWQ21_06495, AWQ21_12370.
  5,10-Methenyltetrahydrofolate => Tetrahydrofolate. 5'-Phosphoribosylglycinamide + 5,10-Methenyltetrahydrofolate + H2O <=> 5'-Phosphoribosyl-N-formylglycinamide + Tetrahydrofolate (R04326, EC 2.1.2.2). Catalysed by phosphoribosylglycinamide formyltransferase 1: AWQ21_00040.
  10-Formyltetrahydrofolate => Tetrahydrofolate. 10-Formyltetrahydrofolate + H2O <=> Formate + Tetrahydrofolate (R00944, EC 3.5.1.10). Catalysed by formyltetrahydrofolate deformylase: AWQ21_04605.
  10-Formyltetrahydrofolate <=> Tetrahydrofolate. 10-Formyltetrahydrofolate + 5'-Phosphoribosylglycinamide <=> Tetrahydrofolate + 5'-Phosphoribosyl-N-formylglycinamide (R04325, EC 2.1.2.2). Catalysed by phosphoribosylglycinamide formyltransferase 1: AWQ21_00040.
  10-Formyltetrahydrofolate <=> Tetrahydrofolate. 10-Formyltetrahydrofolate + 1-(5'-Phosphoribosyl)-5-amino-4-imidazolecarboxamide <=> Tetrahydrofolate + 1-(5'-Phosphoribosyl)-5-formamido-4-imidazolecarboxamide (R04560, EC 2.1.2.3). Catalysed by phosphoribosylaminoimidazolecarboxamide formyltransferase / IMP cyclohydrolase: AWQ21_07720.

Other genes on the map
  AWQ21_10525: glycine dehydrogenase (aminomethyl-transferring) [K00281; EC 1.4.4.2]
  AWQ21_05505: dihydrolipoyl dehydrogenase [K00382; EC 1.8.1.4]
  AWQ21_01835: glycine cleavage system protein H [K02437]

This pathway is One carbon pool by folate - Picosynechococcus sp. PCC 7003.
KEGG pathway syl00670
Class: Metabolism > Metabolism of cofactors and vitamins

Modules complete in this genome
  Glycine cleavage system (M00621)
